beta-Alanine metabolism in Streptococcus pyogenes serotype M3 (strain SSI-1)
Subsystem of Path2Models BMID000000141225, a genome-scale metabolic model of Streptococcus pyogenes serotype M3 (strain SSI-1). It holds 1 reaction and 1 gene.
The model assigns no subsystems; reactions are grouped by the KEGG pathway of their KEGG reaction, so a group may be only a fragment of its pathway. Arrows are two-way because the pipeline did not curate directions.

- H(+) + diphosphate(3-) + AMP + (R)-pantothenate <=> beta-alanine zwitterion + ATP + (R)-pantoate in the intracellular. (R)-Pantoate:beta-alanine ligase (AMP-forming) (EC 6.3.2.1), encoded by MetaCyc_GHDO_1376_MONOMER.